One subsystem of SRR9274929.asm1 (Gibbons-Lab/2021_microbiome_course_data), a genome-scale metabolic model of an organism or community that the file does not name: 17 reactions and 19 genes.
The model file names no subsystems; reactions are grouped by the subsystem or pathway that their identifiers have in BiGG, VMH, KEGG or MetaCyc, so a group may be only a fragment of its pathway.

reaction | equation | compartment | EC | gene rule | PMID
4-(cytidine 5'-diphospho)-2-C-methyl-D-erythritol kinase | 4-(cytidine 5'-diphospho)-2-C-methyl-D-erythritol + ATP => 2-phospho-4-(cytidine 5'-diphospho)-2-C-methyl-D-erythritol + ADP + H+ | cytosol | - | k141_1133_1 | -
Dephospho-CoA kinase | ATP + Dephospho-CoA => ADP + Coenzyme A + H+ | cytosol | - | k141_2481_48 | -
GTP cyclohydrolase II | GTP + 3 H2O => 2 5 Diamino 6 hydroxy 4 5 phosphoribosylamino pyrimidine + Formate + 2 H+ + Diphosphate | cytosol | - | k141_1767_1 | -
ATP:GTP 3'-diphosphotransferase | ATP + GTP => AMP + Guanosine 3'-diphosphate 5'-triphosphate + H+ | cytosol | 2.7.6.5 | k141_1413_22 or k141_1721_3 or k141_243_1 or k141_422_15 | -
Hydroxymethylpyrimidine kinase (ATP) | 4-Amino-5-hydroxymethyl-2-methylpyrimidine + ATP => 4-Amino-2-methyl-5-phosphomethylpyrimidine + ADP + H+ | cytosol | - | k141_325_1 | -
Lipoate-ATP adenylate transferase | ATP + H+ + Lipoate => Lipoyl-AMP + Diphosphate | cytosol | - | k141_1849_46 | -
NAD kinase | ATP + Nicotinamide adenine dinucleotide => ADP + Nicotinamide adenine dinucleotide phosphate + H+ | cytosol | - | k141_1371_44 | -
Pyridoxal kinase | ATP + Pyridoxal => ADP + Pyridoxal 5'-phosphate + H+ | cytosol | - | k141_325_1 | -
Riboflavin kinase | ATP + Riboflavin C17H20N4O6 => ADP + FMN C17H19N4O9P + H+ | cytosol | - | k141_1424_18 | -
FMN adenylyltransferase | ATP + FMN C17H19N4O9P + H+ => Flavin adenine dinucleotide oxidized + Diphosphate | cytosol | - | k141_1424_18 | -
Staphyloferrin A Mediated Iron Acquisition | Fe2+ + Staphyloferrin A <=> Iron bound extracellular staphyloferrin A | extracellular space | - | k141_1325_1 | -
Staphyloferrin B Mediated Iron Acquisition | Fe2+ + Staphyloferrin B <=> Iron bound extracellular staphyloferrin B | extracellular space | - | k141_1325_1 | -
Hydrogen peroxide reductase (thioredoxin) | Hydrogen peroxide + Reduced thioredoxin => 2 H2O + Oxidized thioredoxin | cytosol | 1.11.1.15, 1.11.1.16 | k141_1195_12 or k141_1849_38 or k141_2130_1 or (k141_1195_12 and k141_1849_38) or (k141_1195_12 and k141_1195_13 and k141_2130_1) | -
Thiazole phosphate synthesis | ATP + L-Cysteine + 1-deoxy-D-xylulose 5-phosphate + L-Tyrosine => 4-Hydroxy-benzyl alcohol + 4-Methyl-5-(2-phosphoethyl)-thiazole + L-Alanine + AMP + CO2 + H2O + Diphosphate + H+ | cytosol | - | k141_1413_50 | -
Glycine-cleavage complex | GcvH N6-(lipoyl)lysine + Glycine + H+ => CO2 + S-Aminomethyldihydrolipoylprotein (gcvH) | cytosol | - | k141_1849_42 | -
Glycine cleavage complex | S-Aminomethyldihydrolipoylprotein (gcvH) + 5,6,7,8-Tetrahydrofolate => Dihydrolipolprotein (gcvH) + 5,10-Methylenetetrahydrofolate + Ammonium | cytosol | - | k141_1849_42 | -
Glycine-cleavage complex | Dihydrolipolprotein (gcvH) + Nicotinamide adenine dinucleotide <=> GcvH N6-(lipoyl)lysine + H+ + Nicotinamide adenine dinucleotide - reduced | cytosol | - | k141_1371_12 and k141_1849_42 | -

Genes: k141_1133_1, k141_2481_48, k141_1424_18, k141_1849_42, k141_1371_12, k141_1767_1, k141_1413_22, k141_1721_3, k141_243_1, k141_422_15, k141_325_1, k141_1849_46, k141_1371_44, k141_1325_1, k141_1195_12, k141_1849_38, k141_2130_1, k141_1195_13, k141_1413_50

Subsystem: Cofactor and Prosthetic Group Metabolism